Path2Models BMID000000141687: Biotin metabolism
Organism: Rubrobacter xylanophilus (strain DSM 9941 / NBRC 16129)
10 reactions and 6 genes.
The model assigns no subsystems; reactions are grouped by the KEGG pathway of their KEGG reaction, so a group may be only a fragment of its pathway. Arrows are two-way because the pipeline did not curate directions.

- H(+) + AMP + Holo-[carboxylase] ⇌ biotinyl-5'-AMP + Apo-[carboxylase] in the intracellular. Biotinyl-5'-AMP:apo-[carboxylase] ligase (AMP-forming) (EC 6.3.4.10, 6.3.4.11, 6.3.4.15, 6.3.4.9), encoded by Rxyl_2609.
- H(+) + ATP + biotin ⇌ diphosphate(3-) + biotinyl-5'-AMP in the intracellular. biotin:CoA ligase (AMP-forming) (EC 6.2.1.11, 6.3.4.10, 6.3.4.11, 6.3.4.15, 6.3.4.9), encoded by Rxyl_2609.
- H(+) + NADPH + 3-Ketoglutaryl-[acp] methyl ester ⇌ NADP(+) + 3-Hydroxyglutaryl-[acp] methyl ester in the intracellular. 3-hydroxyglutaryl-[acp]-methyl-ester:NADP+ oxidoreductase (EC 1.1.1.100), encoded by Rxyl_1381 or Rxyl_3007.
- H2O + Enoylglutaryl-[acp] methyl ester ⇌ 3-Hydroxyglutaryl-[acp] methyl ester in the intracellular. 3-hydroxyglutaryl-[acp]-methyl-ester hydro-lyase (EC 4.2.1.59), encoded by Rxyl_1380.
- H(+) + NADPH + Enoylglutaryl-[acp] methyl ester ⇌ NADP(+) + Glutaryl-[acp] methyl ester in the intracellular. glutaryl-[acp]-methyl-ester:NADP+ oxidoreductase (EC 1.3.1.10), encoded by Rxyl_0853.
- CO(2) + holo-[acyl-carrier protein] + 3-Ketopimeloyl-[acp] methyl ester ⇌ carboxyacetyl-[acyl-carrier protein] + Glutaryl-[acp] methyl ester in the intracellular. glutaryl-[acp]-methyl-ester:malonyl-[acyl-carrier protein] C-acyltransferase (decarboxylating) (EC 2.3.1.179, 2.3.1.41), encoded by Rxyl_1383.
- CO(2) + holo-[acyl-carrier protein] + 3-Ketoglutaryl-[acp] methyl ester ⇌ carboxyacetyl-[acyl-carrier protein] + Malonyl-[acp] methyl ester in the intracellular. malonyl-[acyl-carrier protein]-methyl-ester:malonyl-[acyl-carrier protein] C-acyltransferase (EC 2.3.1.179, 2.3.1.41), encoded by Rxyl_1383.
- H(+) + NADPH + 3-Ketopimeloyl-[acp] methyl ester ⇌ NADP(+) + 3-Hydroxypimeloyl-[acp] methyl ester in the intracellular. 3-hydroxypimeloyl-[acp]-methyl-ester:NADP+ oxidoreductase (EC 1.1.1.100), encoded by Rxyl_1381 or Rxyl_3007.
- H2O + Enoylpimeloyl-[acp] methyl ester ⇌ 3-Hydroxypimeloyl-[acp] methyl ester in the intracellular. 3-hydroxypimeloyl-[acp]-methyl-ester hydro-lyase (EC 4.2.1.59), encoded by Rxyl_1380.
- H(+) + NADPH + Enoylpimeloyl-[acp] methyl ester ⇌ Pimelyl-[acyl-carrier protein] methyl ester + NADP(+) in the intracellular. pimelyl-[acyl-carrier protein]-methyl-ester:NADP+ oxidoreductase (EC 1.3.1.10), encoded by Rxyl_0853.

Genes: Rxyl_2609, Rxyl_1381, Rxyl_3007, Rxyl_1380, Rxyl_0853, Rxyl_1383